Fatty acid elongation in Ancylobacter novellus DSM 506
Subsystem of KBase model GCF_000092925.1, a genome-scale metabolic model of Ancylobacter novellus DSM 506. It holds 17 reactions and 9 genes.
The model file names no subsystems; reactions are grouped by the subsystem or pathway that their identifiers have in BiGG, VMH, KEGG or MetaCyc, so a group may be only a fragment of its pathway.

- NAD + (S)-3-Hydroxyhexadecanoyl-CoA ⇌ NADH + H+ + 3-Oxopalmitoyl-CoA in the cytosol. (S)-3-Hydroxyhexadecanoyl-CoA:NAD+ oxidoreductase (EC 1.1.1.211, 1.1.1.35), encoded by SNOV_RS20315 and SNOV_RS01995 and SNOV_RS15480.
- Acetyl-CoA + Myristoyl-CoA ⇌ CoA + 3-Oxopalmitoyl-CoA in the cytosol. myristoyl-CoA:acetylCoA C-myristoyltransferase (EC 2.3.1.155, 2.3.1.16), encoded by SNOV_RS02440.
- Acetyl-CoA + Hexanoyl-CoA ⇌ CoA + 3-Oxooctanoyl-CoA in the cytosol. Hexanoyl-CoA:acetyl-CoA C-acyltransferase (EC 2.3.1.16), encoded by SNOV_RS02440.
- NAD + (S)-Hydroxyoctanoyl-CoA ⇌ NADH + H+ + 3-Oxooctanoyl-CoA in the cytosol. (S)-Hydroxyoctanoyl-CoA:NAD+ oxidoreductase (EC 1.1.1.211, 1.1.1.35), encoded by SNOV_RS20315 and SNOV_RS01995 and SNOV_RS15480.
- (S)-Hydroxydecanoyl-CoA ⇌ H2O + (2E)-Decenoyl-CoA in the cytosol. (S)-Hydroxydecanoyl-CoA hydro-lyase (EC 4.2.1.17, 4.2.1.74), encoded by SNOV_RS12670 and SNOV_RS18115 and SNOV_RS02930 and SNOV_RS04825.
- (S)-3-Hydroxydodecanoyl-CoA ⇌ H2O + (2E)-Dodecenoyl-CoA in the cytosol. (S)-3-Hydroxydodecanoyl-CoA hydro-lyase (EC 4.2.1.17, 4.2.1.74), encoded by SNOV_RS04825 and SNOV_RS18115 and SNOV_RS12670 and SNOV_RS02930.
- NAD + (S)-3-Hydroxytetradecanoyl-CoA ⇌ NADH + H+ + 3-Oxotetradecanoyl-CoA in the cytosol. (S)-3-Hydroxytetradecanoyl-CoA:NAD+ oxidoreductase (EC 1.1.1.211, 1.1.1.35), encoded by SNOV_RS20315 and SNOV_RS01995 and SNOV_RS15480.
- Acetyl-CoA + Lauroyl-CoA ⇌ CoA + 3-Oxotetradecanoyl-CoA in the cytosol. Lauroyl-CoA:acetyl-CoA C-acyltransferase (EC 2.3.1.16), encoded by SNOV_RS02440.
- (S)-3-Hydroxyhexadecanoyl-CoA ⇌ H2O + (2E)-Hexadecenoyl-CoA in the cytosol. (S)-3-Hydroxyhexadecanoyl-CoA hydro-lyase (EC 4.2.1.17, 4.2.1.74), encoded by SNOV_RS12670 and SNOV_RS18115 and SNOV_RS02930 and SNOV_RS04825.
- NAD + (S)-Hydroxydecanoyl-CoA ⇌ NADH + H+ + 3-Oxodecanoyl-CoA in the cytosol. (S)-Hydroxydecanoyl-CoA:NAD+ oxidoreductase (EC 1.1.1.211, 1.1.1.35), encoded by SNOV_RS20315 and SNOV_RS01995 and SNOV_RS15480.
- Acetyl-CoA + Octanoyl-CoA ⇌ CoA + 3-Oxodecanoyl-CoA in the cytosol. Octanoyl-CoA:acetyl-CoA C-acyltransferase (EC 2.3.1.16), encoded by SNOV_RS02440.
- (S)-Hydroxyoctanoyl-CoA ⇌ H2O + (2E)-Octenoyl-CoA in the cytosol. (S)-Hydroxyoctanoyl-CoA hydro-lyase (EC 4.2.1.17, 4.2.1.74), encoded by SNOV_RS04825 and SNOV_RS18115 and SNOV_RS12670 and SNOV_RS02930.
- Acetyl-CoA + Decanoyl-CoA ⇌ CoA + 3-Oxododecanoyl-CoA in the cytosol. Decanoyl-CoA:acetyl-CoA C-acyltransferase (EC 2.3.1.16), encoded by SNOV_RS02440.
- NAD + (S)-3-Hydroxydodecanoyl-CoA ⇌ NADH + H+ + 3-Oxododecanoyl-CoA in the cytosol. (S)-3-Hydroxydodecanoyl-CoA:NAD+ oxidoreductase (EC 1.1.1.211, 1.1.1.35), encoded by SNOV_RS20315 and SNOV_RS01995 and SNOV_RS15480.
- NAD + (S)-Hydroxyhexanoyl-CoA ⇌ NADH + H+ + 3-Oxohexanoyl-CoA in the cytosol. (S)-Hydroxyhexanoyl-CoA:NAD+ oxidoreductase (EC 1.1.1.211, 1.1.1.35), encoded by SNOV_RS20315 and SNOV_RS01995 and SNOV_RS15480.
- Acetyl-CoA + Butyryl-CoA ⇌ CoA + 3-Oxohexanoyl-CoA in the cytosol. butanoyl-CoA:acetyl-CoA C-butanoyltransferase (EC 2.3.1.16, 2.3.1.9), encoded by SNOV_RS02440 or (SNOV_RS02440 and SNOV_RS13630).
- (S)-3-Hydroxytetradecanoyl-CoA ⇌ H2O + (2E)-Tetradecenoyl-CoA in the cytosol. (S)-3-Hydroxytetradecanoyl-CoA hydro-lyase (EC 4.2.1.17, 4.2.1.74), encoded by SNOV_RS04825 and SNOV_RS18115 and SNOV_RS12670 and SNOV_RS02930.